Transport, Inner Membrane in Clostridium beijerinckii NCIMB 14988
Subsystem of EMBL GEMs Clostridium beijerinckii NCIMB 14988, a genome-scale metabolic model of Clostridium beijerinckii NCIMB 14988. It holds 110 reactions and 96 genes.
The model file names no subsystems; reactions are grouped by the subsystem or pathway that their identifiers have in BiGG, VMH, KEGG or MetaCyc, so a group may be only a fragment of its pathway.

1. 1,2 diacylglycerol transport via flipping (periplasm to cytoplasm, n-C12:0)
   1,2-Diacyl-sn-glycerol (didodecanoyl, n-C12:0) [periplasm] => 1,2-Diacyl-sn-glycerol (didodecanoyl, n-C12:0) [cytosol]

2. 1,2 diacylglycerol transport via flipping (periplasm to cytoplasm, n-C14:0)
   1,2-Diacyl-sn-glycerol (ditetradecanoyl, n-C14:0) [periplasm] => 1,2-Diacyl-sn-glycerol (ditetradecanoyl, n-C14:0) [cytosol]

3. 1,2 diacylglycerol transport via flipping (periplasm to cytoplasm, n-C16:0)
   1,2-Diacyl-sn-glycerol (dihexadecanoyl, n-C16:0) [periplasm] => 1,2-Diacyl-sn-glycerol (dihexadecanoyl, n-C16:0) [cytosol]

4. 1,2 diacylglycerol transport via flipping (periplasm to cytoplasm, n-C16:1)
   1,2-Diacyl-sn-glycerol (dihexadec-9-enoyl, n-C16:1) [periplasm] => 1,2-Diacyl-sn-glycerol (dihexadec-9-enoyl, n-C16:1) [cytosol]

5. 1,2 diacylglycerol transport via flipping (periplasm to cytoplasm, n-C18:0)
   1,2-Diacyl-sn-glycerol (dioctadecanoyl, n-C18:0) [periplasm] => 1,2-Diacyl-sn-glycerol (dioctadecanoyl, n-C18:0) [cytosol]

6. 1,2 diacylglycerol transport via flipping (periplasm to cytoplasm, n-C18:1)
   1,2-Diacyl-sn-glycerol (dioctadec-11-enoyl, n-C18:1) [periplasm] => 1,2-Diacyl-sn-glycerol (dioctadec-11-enoyl, n-C18:1) [cytosol]

7. 2-Acyl-sn-glycero-3-phosphoethanolamine (n-C12:0) transporter via facilitated diffusion (periplasm)
   2-Acyl-sn-glycero-3-phosphoethanolamine (n-C12:0) [periplasm] => 2-Acyl-sn-glycero-3-phosphoethanolamine (n-C12:0) [cytosol]

8. 2-Acyl-sn-glycero-3-phosphoethanolamine (n-C14:0) transporter via facilitated diffusion (periplasm)
   2-Acyl-sn-glycero-3-phosphoethanolamine (n-C14:0) [periplasm] => 2-Acyl-sn-glycero-3-phosphoethanolamine (n-C14:0) [cytosol]

9. 2-Acyl-sn-glycero-3-phosphoethanolamine (n-C14:1) transporter via facilitated diffusion (periplasm)
   2-Acyl-sn-glycero-3-phosphoethanolamine (n-C14:1) [periplasm] => 2-Acyl-sn-glycero-3-phosphoethanolamine (n-C14:1) [cytosol]

10. 2-Acyl-sn-glycero-3-phosphoethanolamine (n-C16:0) transporter via facilitated diffusion (periplasm)
   2-Acyl-sn-glycero-3-phosphoethanolamine (n-C16:0) [periplasm] => 2-Acyl-sn-glycero-3-phosphoethanolamine (n-C16:0) [cytosol]

11. 2-Acyl-sn-glycero-3-phosphoethanolamine (n-C16:1) transporter via facilitated diffusion (periplasm)
   2-Acyl-sn-glycero-3-phosphoethanolamine (n-C16:1) [periplasm] => 2-Acyl-sn-glycero-3-phosphoethanolamine (n-C16:1) [cytosol]

12. 2-Acyl-sn-glycero-3-phosphoethanolamine (n-C18:0) transporter via facilitated diffusion (periplasm)
   2-Acyl-sn-glycero-3-phosphoethanolamine (n-C18:0) [periplasm] => 2-Acyl-sn-glycero-3-phosphoethanolamine (n-C18:0) [cytosol]

13. 2-Acyl-sn-glycero-3-phosphoethanolamine (n-C18:1) transporter via facilitated diffusion (periplasm)
   2-Acyl-sn-glycero-3-phosphoethanolamine (n-C18:1) [periplasm] => 2-Acyl-sn-glycero-3-phosphoethanolamine (n-C18:1) [cytosol]

14. 2-Acyl-sn-glycero-3-phosphoglycerol (n-C12:0) transporter via facilitated diffusion (periplasm)
   2-Acyl-sn-glycero-3-phosphoglycerol (n-C12:0) [periplasm] => 2-Acyl-sn-glycero-3-phosphoglycerol (n-C12:0) [cytosol]

15. 2-Acyl-sn-glycero-3-phosphoglycerol (n-C14:0) transporter via facilitated diffusion (periplasm)
   2-Acyl-sn-glycero-3-phosphoglycerol (n-C14:0) [periplasm] => 2-Acyl-sn-glycero-3-phosphoglycerol (n-C14:0) [cytosol]

16. 2-Acyl-sn-glycero-3-phosphoglycerol (n-C16:0) transporter via facilitated diffusion (periplasm)
   2-Acyl-sn-glycero-3-phosphoglycerol (n-C16:0) [periplasm] => 2-Acyl-sn-glycero-3-phosphoglycerol (n-C16:0) [cytosol]

17. 2-Acyl-sn-glycero-3-phosphoglycerol (n-C18:0) transporter via facilitated diffusion (periplasm)
   2-Acyl-sn-glycero-3-phosphoglycerol (n-C18:0) [periplasm] => 2-Acyl-sn-glycero-3-phosphoglycerol (n-C18:0) [cytosol]

18. 2-Acyl-sn-glycero-3-phosphoglycerol (n-C18:1) transporter via facilitated diffusion (periplasm)
   2-Acyl-sn-glycero-3-phosphoglycerol (n-C18:1) [periplasm] => 2-Acyl-sn-glycero-3-phosphoglycerol (n-C18:1) [cytosol]

19. 2DHGLCNkt tpp
   H+ [periplasm] + 2-Dehydro-D-gluconate [periplasm] => H+ [cytosol] + 2-Dehydro-D-gluconate [cytosol]
   Genes: WP_041900188.1

20. 4-hydroxybenzoaldehyde transport in via proton symport  (periplasm)
   H+ [periplasm] + 4-Hydroxybenzaldehyde [periplasm] => H+ [cytosol] + 4-Hydroxybenzaldehyde [cytosol]

21. 4 hydroxyphenylacetate transport in via proton symport periplasm
   H+ [periplasm] + 4-Hydroxyphenylacetate [periplasm] => H+ [cytosol] + 4-Hydroxyphenylacetate [cytosol]
   Genes: WP_041900071.1

22. Acetoacetate transport via proton symport  (periplasm)
   Acetoacetate [periplasm] + H+ [periplasm] <=> Acetoacetate [cytosol] + H+ [cytosol]
   Genes: WP_017211971.1

23. N-Acetyl-D-glucosamine transport via PEP:Pyr PTS  (periplasm)
   Phosphoenolpyruvate [cytosol] + N-Acetyl-D-glucosamine [periplasm] => N-Acetyl-D-glucosamine 6-phosphate [cytosol] + Pyruvate [cytosol]
   Genes: KDJ94_RS06520 and nagE

24. Adenine transport via proton symport (reversible) (periplasm)
   Adenine [periplasm] + H+ [periplasm] <=> Adenine [cytosol] + H+ [cytosol]
   Genes: KDJ94_RS10495

25. D-alanyl-D-alanine (DalaDala) transport via ABC system (periplasm)
   ATP [cytosol] + H2O [cytosol] + D-Alanyl-D-alanine [periplasm] => ADP [cytosol] + D-Alanyl-D-alanine [cytosol] + H+ [cytosol] + Phosphate [cytosol]
   Genes: (WP_041897783.1 and WP_041897785.1 and WP_041899068.1 and WP_041899072.1 and WP_041899074.1) or (WP_041897785.1 and WP_041899068.1 and WP_041899072.1 and WP_041899074.1 and WP_041900539.1)

26. Arsenite transporter via sodium antiport (periplasm)
   Arsenite [cytosol] + Sodium [periplasm] => Sodium [cytosol] + Arsenite [periplasm]
   Genes: WP_041896296.1

27. L-aspartate transport in via proton symport (periplasm)
   L-Aspartate [periplasm] + H+ [periplasm] => L-Aspartate [cytosol] + H+ [cytosol]
   Genes: WP_041895169.1

28. Butyrate transport via proton symport, reversible (periplasm)
   Butyrate (n-C4:0) [periplasm] + H+ [periplasm] <=> Butyrate (n-C4:0) [cytosol] + H+ [cytosol]
   Genes: WP_017211971.1

29. Benzaldehyde transport in via proton symport (periplasm)
   H+ [periplasm] + Benzaldehyde [periplasm] => H+ [cytosol] + Benzaldehyde [cytosol]

30. Calcium transport via ABC system (periplasm), EC 3.6.3.8
   ATP [cytosol] + H2O [cytosol] + Calcium [periplasm] => ADP [cytosol] + Calcium [cytosol] + H+ [cytosol] + Phosphate [cytosol]
   Genes: WP_041900716.1

31. Cellobiose transport via PEPPyr PTS
   Phosphoenolpyruvate [cytosol] + Cellobiose [extracellular space] => Pyruvate [cytosol] + 6pgg c [cytosol]
   Genes: (KDJ94_RS06520 and WP_017209683.1 and WP_041894546.1) or (KDJ94_RS06520 and WP_017209683.1 and WP_041894219.1 and WP_041896816.1 and WP_041900038.1)

32. L-Cysteinylglycine (Cys-Gly) transport via ABC system (periplasm)
   ATP [cytosol] + H2O [cytosol] + Cys-Gly [periplasm] => ADP [cytosol] + Cys-Gly [cytosol] + H+ [cytosol] + Phosphate [cytosol]
   Genes: (WP_041897783.1 and WP_041897785.1 and WP_041899068.1 and WP_041899072.1 and WP_041899074.1) or (WP_041897785.1 and WP_041899068.1 and WP_041899072.1 and WP_041899074.1 and WP_041900539.1)

33. CO2 transporter via diffusion (periplasm)
   CO2 [periplasm] <=> CO2 [cytosol]
   Genes: none (spontaneous)

34. Chromate transport via ABC system (periplasm)
   ATP [cytosol] + H2O [cytosol] + Chromate [periplasm] => ADP [cytosol] + H+ [cytosol] + Phosphate [cytosol] + Chromate [cytosol]
   Genes: WP_041899336.1 and WP_041899338.1 and WP_041899341.1 and WP_081098890.1

35. D-arabinose transport via proton antiport (periplasm)
   H+ [periplasm] + D Arabinose [cytosol] => H+ [cytosol] + D Arabinose [periplasm]
   Genes: WP_077310134.1

36. Ethanol reversible transport via diffusion (periplasm)
   Ethanol [periplasm] <=> Ethanol [cytosol]
   Genes: none (spontaneous)

37. Iron (II) transport via ABC system (GTP) (periplasm)
   GTP [cytosol] + H2O [cytosol] + Fe2+ [periplasm] => Fe2+ [cytosol] + GDP [cytosol] + H+ [cytosol] + Phosphate [cytosol]
   Genes: WP_041894613.1

38. Iron (III) transport via ABC system (GTP) (periplasm)
   GTP [cytosol] + H2O [cytosol] + Fe3+ [periplasm] => Fe3+ [cytosol] + GDP [cytosol] + H+ [cytosol] + Phosphate [cytosol]
   Genes: WP_041894613.1

39. Fructose transport via PEP:Pyr PTS (f6p generating) (periplasm)
   Phosphoenolpyruvate [cytosol] + D-Fructose [periplasm] => D-Fructose 6-phosphate [cytosol] + Pyruvate [cytosol]
   Genes: KDJ94_RS03935 and KDJ94_RS06520 and KDJ94_RS25725 and WP_041898902.1

40. D-galactose transport via ABC system (periplasm), EC 3.6.3.17
   ATP [cytosol] + H2O [cytosol] + D-Galactose [periplasm] => ADP [cytosol] + D-Galactose [cytosol] + H+ [cytosol] + Phosphate [cytosol]
   Genes: (WP_017212605.1 and WP_017212607.1 and WP_023973609.1) or (yjfF and WP_017211108.1 and WP_041899958.1 and WP_041899960.1)

41. D-galactonate transport via proton symport (periplasm)
   D-Galactonate [periplasm] + H+ [periplasm] => D-Galactonate [cytosol] + H+ [cytosol]
   Genes: WP_041900025.1

42. D-galactose transport in via proton symport (periplasm)
   D-Galactose [periplasm] + H+ [periplasm] => D-Galactose [cytosol] + H+ [cytosol]
   Genes: WP_041897427.1

43. D-glucose transport via ABC system (periplasm), EC 3.6.3.17
   ATP [cytosol] + H2O [cytosol] + D-Glucose [periplasm] => ADP [cytosol] + D-Glucose [cytosol] + H+ [cytosol] + Phosphate [cytosol]
   Genes: WP_017212605.1 and WP_017212607.1 and WP_023973609.1

44. D-gluconate transport via proton symport, reversible (periplasm)
   D-Gluconate [periplasm] + H+ [periplasm] <=> D-Gluconate [cytosol] + H+ [cytosol]
   Genes: WP_041899974.1

45. D-glucose transport via PEP:Pyr PTS (periplasm)
   Phosphoenolpyruvate [cytosol] + D-Glucose [periplasm] => D-Glucose 6-phosphate [cytosol] + Pyruvate [cytosol]
   Genes: (KDJ94_RS06520 and WP_041900031.1) or (KDJ94_RS03935 and KDJ94_RS06520 and KDJ94_RS25725 and WP_041898902.1)

46. D-glucose transport in via proton symport (periplasm)
   D-Glucose [periplasm] + H+ [periplasm] => D-Glucose [cytosol] + H+ [cytosol]
   Genes: WP_041897427.1

47. D-glucuronate transport via proton symport, reversible (periplasm)
   D-Glucuronate [periplasm] + H+ [periplasm] <=> D-Glucuronate [cytosol] + H+ [cytosol]
   Genes: WP_041898611.1

48. L-glutamine transport via ABC system (periplasm), EC 3.6.3.21
   ATP [cytosol] + H2O [cytosol] + L-Glutamine [periplasm] => ADP [cytosol] + L-Glutamine [cytosol] + H+ [cytosol] + Phosphate [cytosol]
   Genes: (KDJ94_RS12685 and WP_041894692.1) or (KDJ94_RS12670 and KDJ94_RS12685 and KDJ94_RS22790) or (KDJ94_RS12670 and KDJ94_RS22790 and WP_041894695.1)

49. L-glutamate transport via proton symport, reversible (periplasm)
   L-Glutamate [periplasm] + H+ [periplasm] <=> L-Glutamate [cytosol] + H+ [cytosol]
   Genes: WP_041895169.1

50. Glycerol transport via channel (periplasm)
   Glycerol [cytosol] <=> Glycerol [periplasm]
   Genes: none (spontaneous)

51. Guanine transport in via proton symport (periplasm)
   Guanine [periplasm] + H+ [periplasm] => Guanine [cytosol] + H+ [cytosol]
   Genes: WP_017209052.1

52. H2O transport via diffusion (periplasm)
   H2O [periplasm] <=> H2O [cytosol]
   Genes: none (spontaneous)

53. Hydrogen transport diffusion (periplasm)
   H2 [periplasm] <=> H2 [cytosol]
   Genes: none (spontaneous)

54. Hexanoate transport via proton symport, reversible (periplasm)
   H+ [periplasm] + Hexanoate (n-C6:0) [periplasm] <=> H+ [cytosol] + Hexanoate (n-C6:0) [cytosol]
   Genes: WP_017211971.1

55. L-histidine transport via ABC system (periplasm), EC 3.6.3.21
   ATP [cytosol] + H2O [cytosol] + L-Histidine [periplasm] => ADP [cytosol] + H+ [cytosol] + L-Histidine [cytosol] + Phosphate [cytosol]
   Genes: KDJ94_RS12685 and WP_041894692.1

56. Hypoxanthine transport in via proton symport (periplasm)
   H+ [periplasm] + Hypoxanthine [periplasm] => H+ [cytosol] + Hypoxanthine [cytosol]
   Genes: WP_017209052.1

57. Na+/myo-inositol symporter (periplasm)
   Myo-Inositol [periplasm] + Sodium [periplasm] => Myo-Inositol [cytosol] + Sodium [cytosol]
   Genes: WP_041895230.1

58. L-alanyl-L-glutamate transport in via proton symport (periplasm)
   L-alanine-L-glutamate [periplasm] + H+ [periplasm] => L-alanine-L-glutamate [cytosol] + H+ [cytosol]
   Genes: WP_061114829.1

59. Lactose transport via proton aniport (periplasm)
   Lactose [cytosol] + H+ [periplasm] => H+ [cytosol] + Lactose [periplasm]

60. Melibiose transport in via symport (periplasm)
   H+ [periplasm] + Melibiose [periplasm] => H+ [cytosol] + Melibiose [cytosol]
   Genes: WP_017209061.1 or WP_041893875.1 or WP_041895868.1

61. Methanol reversible transport via diffusion (periplasm)
   Methanol [periplasm] <=> Methanol [cytosol]
   Genes: none (spontaneous)

62. Oxalate:Formate antiporter (periplasm)
   Formate [cytosol] + Oxalate [periplasm] <=> Oxalate [cytosol] + Formate [periplasm]

63. Phosphatidate transport via ABC system (n-C16:1, periplasm)
   ATP [cytosol] + H2O [cytosol] + 1,2-dihexadec-9-enoyl-sn-glycerol 3-phosphate [cytosol] => ADP [cytosol] + H+ [cytosol] + Phosphate [cytosol] + 1,2-dihexadec-9-enoyl-sn-glycerol 3-phosphate [periplasm]
   Genes: WP_017212824.1 or WP_041895493.1 or WP_041897564.1

64. Phosphatidate transport via ABC system (n-C18:1, periplasm)
   ATP [cytosol] + H2O [cytosol] + 1,2-dioctadec-11-enoyl-sn-glycerol 3-phosphate [cytosol] => ADP [cytosol] + H+ [cytosol] + Phosphate [cytosol] + 1,2-dioctadec-11-enoyl-sn-glycerol 3-phosphate [periplasm]
   Genes: WP_017212824.1 or WP_041895493.1 or WP_041897564.1

65. Phosphatidylethanolamine transport via ABC system (n-C12:0, periplasm)
   ATP [cytosol] + H2O [cytosol] + Phosphatidylethanolamine (didodecanoyl, n-C12:0) [cytosol] => ADP [cytosol] + H+ [cytosol] + Phosphate [cytosol] + Phosphatidylethanolamine (didodecanoyl, n-C12:0) [periplasm]
   Genes: WP_017212824.1 or WP_041894676.1 or WP_041895493.1 or WP_041897564.1

66. Phosphatidylethanolamine transport via ABC system (n-C14:0, periplasm)
   ATP [cytosol] + H2O [cytosol] + Phosphatidylethanolamine (ditetradecanoyl, n-C14:0) [cytosol] => ADP [cytosol] + H+ [cytosol] + Phosphate [cytosol] + Phosphatidylethanolamine (ditetradecanoyl, n-C14:0) [periplasm]
   Genes: WP_017212824.1 or WP_041895493.1 or WP_041897564.1

67. Phosphatidylethanolamine transport via ABC system (n-C14:1, periplasm)
   ATP [cytosol] + H2O [cytosol] + Phosphatidylethanolamine (ditetradec-7-enoyl, n-C14:1) [cytosol] => ADP [cytosol] + H+ [cytosol] + Phosphate [cytosol] + Phosphatidylethanolamine (ditetradec-7-enoyl, n-C14:1) [periplasm]
   Genes: WP_017212824.1 or WP_041895493.1 or WP_041897564.1

68. Phosphatidylethanolamine transport via ABC system (n-C16:0, periplasm)
   ATP [cytosol] + H2O [cytosol] + Phosphatidylethanolamine (dihexadecanoyl, n-C16:0) [cytosol] => ADP [cytosol] + H+ [cytosol] + Phosphate [cytosol] + Phosphatidylethanolamine (dihexadecanoyl, n-C16:0) [periplasm]
   Genes: WP_017212824.1 or WP_041894676.1 or WP_041895493.1 or WP_041897564.1

69. Phosphatidylethanolamine transport via ABC system (n-C16:1, periplasm)
   ATP [cytosol] + H2O [cytosol] + Phosphatidylethanolamine (dihexadec-9enoyl, n-C16:1) [cytosol] => ADP [cytosol] + H+ [cytosol] + Phosphate [cytosol] + Phosphatidylethanolamine (dihexadec-9enoyl, n-C16:1) [periplasm]
   Genes: WP_017212824.1 or WP_041894676.1 or WP_041895493.1 or WP_041897564.1

70. Phosphatidylethanolamine transport via ABC system (n-C18:0, periplasm)
   ATP [cytosol] + H2O [cytosol] + Phosphatidylethanolamine (dioctadecanoyl, n-C18:0) [cytosol] => ADP [cytosol] + H+ [cytosol] + Phosphate [cytosol] + Phosphatidylethanolamine (dioctadecanoyl, n-C18:0) [periplasm]
   Genes: WP_017212824.1 or WP_041894676.1 or WP_041895493.1 or WP_041897564.1

71. Phosphatidylethanolamine transport via ABC system (n-C18:1, periplasm)
   ATP [cytosol] + H2O [cytosol] + Phosphatidylethanolamine (dioctadec-11-enoyl, n-C18:1) [cytosol] => ADP [cytosol] + H+ [cytosol] + Phosphate [cytosol] + Phosphatidylethanolamine (dioctadec-11-enoyl, n-C18:1) [periplasm]
   Genes: WP_017212824.1 or WP_041894676.1 or WP_041895493.1 or WP_041897564.1

72. Phosphatidylglycerol transport via ABC system (n-C12:0, periplasm)
   ATP [cytosol] + H2O [cytosol] + Phosphatidylglycerol (didodecanoyl, n-C12:0) [cytosol] => ADP [cytosol] + H+ [cytosol] + Phosphate [cytosol] + Phosphatidylglycerol (didodecanoyl, n-C12:0) [periplasm]
   Genes: WP_017212824.1 or WP_041895493.1 or WP_041897564.1

73. Phosphatidylglycerol transport via ABC system (n-C14:0, periplasm)
   ATP [cytosol] + H2O [cytosol] + Phosphatidylglycerol (ditetradecanoyl, n-C14:0) [cytosol] => ADP [cytosol] + H+ [cytosol] + Phosphate [cytosol] + Phosphatidylglycerol (ditetradecanoyl, n-C14:0) [periplasm]
   Genes: WP_017212824.1 or WP_041895493.1 or WP_041897564.1

74. Phosphatidylglycerol transport via ABC system (n-C16:0, periplasm)
   ATP [cytosol] + H2O [cytosol] + Phosphatidylglycerol (dihexadecanoyl, n-C16:0) [cytosol] => ADP [cytosol] + H+ [cytosol] + Phosphate [cytosol] + Phosphatidylglycerol (dihexadecanoyl, n-C16:0) [periplasm]
   Genes: WP_017212824.1 or WP_041895493.1 or WP_041897564.1

75. Phosphatidylglycerol transport via ABC system (n-C16:1, periplasm)
   ATP [cytosol] + H2O [cytosol] + Phosphatidylglycerol (dihexadec-9-enoyl, n-C16:1) [cytosol] => ADP [cytosol] + H+ [cytosol] + Phosphate [cytosol] + Phosphatidylglycerol (dihexadec-9-enoyl, n-C16:1) [periplasm]
   Genes: WP_017212824.1 or WP_041895493.1 or WP_041897564.1

76. Phosphatidylglycerol transport via ABC system (n-C18:0, periplasm)
   ATP [cytosol] + H2O [cytosol] + Phosphatidylglycerol (dioctadecanoyl, n-C18:0) [cytosol] => ADP [cytosol] + H+ [cytosol] + Phosphate [cytosol] + Phosphatidylglycerol (dioctadecanoyl, n-C18:0) [periplasm]
   Genes: WP_017212824.1 or WP_041895493.1 or WP_041897564.1

77. Phosphatidylglycerol transport via ABC system (n-C18:1, periplasm)
   ATP [cytosol] + H2O [cytosol] + Phosphatidylglycerol (dioctadec-11-enoyl, n-C18:1) [cytosol] => ADP [cytosol] + H+ [cytosol] + Phosphate [cytosol] + Phosphatidylglycerol (dioctadec-11-enoyl, n-C18:1) [periplasm]
   Genes: WP_017212824.1 or WP_041895493.1 or WP_041897564.1

78. Phosphatidylglycerophosphate transport via ABC system (n-C12:0, periplasm)
   ATP [cytosol] + H2O [cytosol] + Phosphatidylglycerophosphate (didodecanoyl, n-C12:0) [cytosol] => ADP [cytosol] + H+ [cytosol] + Phosphate [cytosol] + Phosphatidylglycerophosphate (didodecanoyl, n-C12:0) [periplasm]
   Genes: WP_017212824.1 or WP_041894676.1 or WP_041895493.1 or WP_041897564.1

79. Phosphatidylglycerophosphate transport via ABC system (n-C14:0, periplasm)
   ATP [cytosol] + H2O [cytosol] + Phosphatidylglycerophosphate (ditetradecanoyl, n-C14:0) [cytosol] => ADP [cytosol] + H+ [cytosol] + Phosphate [cytosol] + Phosphatidylglycerophosphate (ditetradecanoyl, n-C14:0) [periplasm]
   Genes: WP_017212824.1 or WP_041895493.1 or WP_041897564.1

80. Phosphatidylglycerophosphate transport via ABC system (n-C16:0, periplasm)
   ATP [cytosol] + H2O [cytosol] + Phosphatidylglycerophosphate (dihexadecanoyl, n-C16:0) [cytosol] => ADP [cytosol] + H+ [cytosol] + Phosphate [cytosol] + Phosphatidylglycerophosphate (dihexadecanoyl, n-C16:0) [periplasm]
   Genes: WP_017212824.1 or WP_041894676.1 or WP_041895493.1 or WP_041897564.1

81. Phosphatidylglycerophosphate transport via ABC system (n-C16:1, periplasm)
   ATP [cytosol] + H2O [cytosol] + Phosphatidylglycerophosphate (dihexadec-9-enoyl, n-C16:1) [cytosol] => ADP [cytosol] + H+ [cytosol] + Phosphate [cytosol] + Phosphatidylglycerophosphate (dihexadec-9-enoyl, n-C16:1) [periplasm]
   Genes: WP_017212824.1 or WP_041894676.1 or WP_041895493.1 or WP_041897564.1

82. Phosphatidylglycerophosphate transport via ABC system (n-C18:0, periplasm)
   ATP [cytosol] + H2O [cytosol] + Phosphatidylglycerophosphate (dioctadecanoyl, n-C18:0) [cytosol] => ADP [cytosol] + H+ [cytosol] + Phosphate [cytosol] + Phosphatidylglycerophosphate (dioctadecanoyl, n-C18:0) [periplasm]
   Genes: WP_017212824.1 or WP_041894676.1 or WP_041895493.1 or WP_041897564.1

83. Phosphatidylglycerophosphate transport via ABC system (n-C18:1, periplasm)
   ATP [cytosol] + H2O [cytosol] + Phosphatidylglycerophosphate (dioctadec-11-enoyl, n-C18:1) [cytosol] => ADP [cytosol] + H+ [cytosol] + Phosphate [cytosol] + Phosphatidylglycerophosphate (dioctadec-11-enoyl, n-C18:1) [periplasm]
   Genes: WP_017212824.1 or WP_041894676.1 or WP_041895493.1 or WP_041897564.1

84. Protoheme transport via ABC system (periplasm), EC 3.6.3.41
   ATP [cytosol] + H2O [cytosol] + Protoheme [cytosol] => ADP [cytosol] + H+ [cytosol] + Phosphate [cytosol] + Protoheme [periplasm]
   Genes: WP_017208831.1 and WP_041895681.1 and WP_041895683.1

85. Inorganic diphosphatase (one proton translocation) (periplasm), EC 3.6.1.1
   H2O [cytosol] + Diphosphate [cytosol] => 2 Phosphate [cytosol] + H+ [periplasm]
   Genes: WP_041900743.1

86. Na+/Propionate symporter (periplasm)
   Sodium [periplasm] + Propionate (n-C3:0) [periplasm] => Sodium [cytosol] + Propionate (n-C3:0) [cytosol]

87. L-Prolinylglycine (Pro-Gly) transport via ABC system (periplasm)
   ATP [cytosol] + H2O [cytosol] + L-Prolinylglycine [periplasm] => ADP [cytosol] + H+ [cytosol] + Phosphate [cytosol] + L-Prolinylglycine [cytosol]
   Genes: (WP_041897783.1 and WP_041897785.1 and WP_041899068.1 and WP_041899072.1 and WP_041899074.1) or (WP_041897785.1 and WP_041899068.1 and WP_041899072.1 and WP_041899074.1 and WP_041900539.1)

88. L-proline reversible transport via proton symport (periplasm)
   H+ [periplasm] + L-Proline [periplasm] <=> H+ [cytosol] + L-Proline [cytosol]
   Genes: WP_041900023.1

89. Putrescine transport via ABC system (periplasm), EC 3.6.3.31
   ATP [cytosol] + H2O [cytosol] + Putrescine [periplasm] => ADP [cytosol] + H+ [cytosol] + Phosphate [cytosol] + Putrescine [cytosol]
   Genes: WP_041896549.1

90. D-ribose transport via ABC system (periplasm), EC 3.6.3.17
   ATP [cytosol] + H2O [cytosol] + D-Ribose [periplasm] => ADP [cytosol] + H+ [cytosol] + Phosphate [cytosol] + D-Ribose [cytosol]
   Genes: WP_041897627.1 or (WP_017211108.1 and WP_041899958.1 and WP_041899960.1) or (WP_041897619.1 and WP_041897627.1 and WP_041899982.1) or (yjfF and WP_017211108.1 and WP_041899958.1 and WP_041899960.1) or (WP_041897627.1 and WP_041898320.1 and WP_041899936.1 and WP_052482942.1) or (WP_041898317.1 and WP_041898318.1 and WP_041898320.1 and WP_041901120.1)

91. Salmochelin S4 transport via ABC system periplasm
   ATP [cytosol] + H2O [cytosol] + Salmochelin-S4 [cytosol] => ADP [cytosol] + H+ [cytosol] + Phosphate [cytosol] + Salmochelin-S4 [periplasm]
   Genes: WP_041894784.1

92. Salicin transport via PEPPyr  periplasm
   Phosphoenolpyruvate [cytosol] + Salicin [periplasm] => Pyruvate [cytosol] + Salicin 6-phosphate [cytosol]
   Genes: WP_039769948.1 and WP_041895992.1 and WP_041898798.1

93. Sulfite transport via ABC system (periplasm)
   ATP [cytosol] + H2O [cytosol] + Sulfite [periplasm] => ADP [cytosol] + H+ [cytosol] + Phosphate [cytosol] + Sulfite [cytosol]
   Genes: WP_041899336.1 and WP_041899338.1 and WP_041899341.1 and WP_081098890.1

94. Spermidine transport out via proton antiport (periplasm)
   Spermidine [cytosol] + H+ [periplasm] => H+ [cytosol] + Spermidine [periplasm]
   Genes: WP_041900794.1 and WP_061114885.1

95. Sucrose transport via PEP:Pyr  (periplasm)
   Phosphoenolpyruvate [cytosol] + Sucrose [periplasm] => Pyruvate [cytosol] + Sucrose 6-phosphate [cytosol]
   Genes: WP_041900619.1

96. Taurine transport via ABC system (periplasm), EC 3.6.3.36
   ATP [cytosol] + H2O [cytosol] + Taurine [periplasm] => ADP [cytosol] + H+ [cytosol] + Phosphate [cytosol] + Taurine [cytosol]
   Genes: WP_041898122.1 and WP_041898124.1 and WP_041898126.1

97. Uracil transport in via proton symport (periplasm)
   H+ [periplasm] + Uracil [periplasm] => H+ [cytosol] + Uracil [cytosol]
   Genes: WP_011969039.1

98. D-xylose transport via ABC system (periplasm)
   ATP [cytosol] + H2O [cytosol] + D-Xylose [periplasm] => ADP [cytosol] + H+ [cytosol] + Phosphate [cytosol] + D-Xylose [cytosol]
   Genes: xylF and KDJ94_RS12620 and WP_017209279.1

99. L-xylulose transport in via proton symport (periplasm)
   H+ [periplasm] + L-Xylulose [periplasm] => H+ [cytosol] + L-Xylulose [cytosol]

100. L-arginine transport via ABC system (periplasm), EC 3.6.3.21
   ATP [cytosol] + H2O [cytosol] + L-Arginine [periplasm] => ADP [cytosol] + L-Arginine [cytosol] + H+ [cytosol] + Phosphate [cytosol]
   Genes: KDJ94_RS12685 and WP_041894692.1

101. L-arginine transport out via proton antiport (cytoplasm to periplasm)
   L-Arginine [cytosol] + H+ [periplasm] => H+ [cytosol] + L-Arginine [periplasm]
   Genes: WP_041896263.1

102. Arsenate reversible transport via symport (periplasm)
   H+ [periplasm] + Arsenate [periplasm] <=> Arsenate [cytosol] + H+ [cytosol]

103. Arsenate transporter via sodium antiport (periplasm)
   Arsenate [cytosol] + Sodium [periplasm] => Sodium [cytosol] + Arsenate [periplasm]
   Genes: WP_041896296.1

104. Lysine/Cadaverine antiporter (periplasm)
   1,5-Diaminopentane [cytosol] + H+ [periplasm] + L-Lysine [periplasm] => H+ [cytosol] + L-Lysine [cytosol] + 1,5-Diaminopentane [periplasm]
   Genes: WP_041897610.1

105. L-lysine transport out via proton antiport (cytoplasm to periplasm)
   L-Lysine [cytosol] + H+ [periplasm] => H+ [cytosol] + L-Lysine [periplasm]
   Genes: WP_041896263.1

106. L-lysine transport via ABC system (periplasm), EC 3.6.3.21
   ATP [cytosol] + H2O [cytosol] + L-Lysine [periplasm] => ADP [cytosol] + H+ [cytosol] + L-Lysine [cytosol] + Phosphate [cytosol]
   Genes: KDJ94_RS12685 and WP_041894692.1

107. L-cysteine uptake via ABC system (periplasm), EC 3.6.3.21
   ATP [cytosol] + H2O [cytosol] + L-Cysteine [periplasm] => ADP [cytosol] + L-Cysteine [cytosol] + H+ [cytosol] + Phosphate [cytosol]
   Genes: WP_041894691.1 and WP_041897317.1 and WP_041898350.1

108. L-cysteine export via facilitated transport
   L-Cysteine [cytosol] => L-Cysteine [periplasm]
   Genes: WP_041897894.1 or WP_041900630.1 or WP_081098848.1

109. Indole transport via proton symport, irreversible (periplasm)
   H+ [cytosol] + Indole [cytosol] => H+ [periplasm] + Indole [periplasm]
   Genes: WP_041897131.1 or (WP_041896398.1 and WP_041896462.1)

110. Indole transport via proton symport, reversible (periplasm)
   H+ [periplasm] + Indole [periplasm] <=> H+ [cytosol] + Indole [cytosol]